# Cardiolipin Biosynthesis CL(12:0/15:0/15:1(11Z)/20:1(13Z)) (SMP0006029, PW006827)

Organism: Saccharomyces cerevisiae
Category: Metabolite Pathway / Metabolic

## Reactions and transport
1. Hydrogen Ion + Glycerone phosphate + NADPH => NADP + Glycerol 3-phosphate
2. (2E)-Hexadecenoyl-CoA + Glycerol 3-phosphate => Coenzyme A + 1-palmitoylglycerol 3-phosphate; enzyme: Glycerol-3-phosphate O-acyltransferase (GPT2, SCT1)
3. Palmityl-CoA + 1-palmitoylglycerol 3-phosphate => Coenzyme A + PA(12:0/15:0); enzyme: oleoyl-CoA: lysophosphatidate acyltransferase (LOA1, ALE1, TGL4, SLC1, TGL5)
4. Transport: PA(12:0/15:0) [Mitochondrial Outer Membrane] => PA(12:0/15:0) [Inner Membrane]; transporter: Ups1/Mdm35p heterodimer (UPS1, MDM35)
5. Transport: PA(12:0/15:0) [Endoplasmic Reticulum] => PA(12:0/15:0) [Mitochondrial Outer Membrane]; transporter: ERMES COMPLEX (MMM1, MDM12, MDM10, MDM34)
6. Cytidine triphosphate + Hydrogen Ion + PA(12:0/15:0) => CDP-DG(12:0/15:0) + Pyrophosphate; enzyme: Phosphatidate cytidylyltransferase (CDS1, TAM41); EC 2.7.7.41
7. CDP-DG(12:0/15:0) + Glycerol 3-phosphate => Cytidine monophosphate + PGP(16:0/16:0) + Hydrogen Ion; enzyme: CDP-diacylglycerol--glycerol-3-phosphate 3-phosphatidyltransferase (PGS1); EC 2.7.8.5
8. Water + PGP(16:0/16:0) => PG(16:0/16:0) + Phosphate; enzyme: Phosphatidylglycerophosphatase GEP4, mitochondrial (GEP4); EC 3.1.3.27
9. PG(16:0/16:0) + CDP-DG(15:1(11Z)/20:1(13Z)) => Cytidine monophosphate + Hydrogen Ion + CL(12:0/15:0/15:1(11Z)/20:1(13Z)); enzyme: Cardiolipin synthase (CMP-forming) (CRD1); EC 2.7.8.41
10. CL(12:0/15:0/15:1(11Z)/20:1(13Z)) => CL(12:0/15:0/15:1(11Z)/20:1(13Z)) (the change is not specified)
11. CL(12:0/15:0/15:1(11Z)/20:1(13Z)) => 1-MLCL(0:0/16:0/16:0/16:0); enzyme: lipase Cldp1 (CENPK1137D_3078)
12. 1-MLCL(0:0/16:0/16:0/16:0) => 2-MLCL(16:0/16:0/16:0/0:0)
13. 2-MLCL(16:0/16:0/16:0/0:0) => 2-MLCL(16:0/16:0/16:0/0:0) (the change is not specified)
14. 2-MLCL(16:0/16:0/16:0/0:0) => CL(12:0/15:0/15:1(11Z)/20:1(13Z)); enzyme: transacylase Taz1p (CENPK1137D_1833)

## Proteins
Glycerol-3-phosphate O-acyltransferase 2 (GPT2, P36148); Glycerol-3-phosphate O-acyltransferase 1 (SCT1, P32784); acyl-CoA:lyso-phospholipid acyltransferase (ALE1, Q08548); Probable 1-acyl-sn-glycerol-3-phosphate acyltransferase (SLC1, P33333); Lipase 4 (TGL4, P36165); Lysophosphatidic acid:oleoyl-CoA acyltransferase 1 (LOA1, Q06508); Lipase 5 (TGL5, Q12043); CDP-diacylglycerol--glycerol-3-phosphate 3-phosphatidyltransferase (PGS1, P25578); Phosphatidate cytidylyltransferase, mitochondrial (TAM41, P53230); Phosphatidylglycerophosphatase GEP4, mitochondrial (GEP4, P38812); Protein UPS1, mitochondrial (UPS1, Q05776); Mitochondrial distribution and morphology protein 34 (MDM34, P53083); Phosphatidate cytidylyltransferase (CDS1, P38221); Mitochondrial distribution and morphology protein 35 (MDM35, O60200); Maintenance of mitochondrial morphology protein 1 (MMM1, P41800); Mitochondrial distribution and morphology protein 10 (MDM10, P18409); Mitochondrial distribution and morphology protein 12 (MDM12, Q92328); Cardiolipin synthase (CMP-forming) (CRD1, Q07560); lipase Cldp1 (CENPK1137D_3078, N1P9W4); transacylase Taz1p (CENPK1137D_1833, N1NWI7)

## Metabolites
(2E)-Hexadecenoyl-CoA; 1-MLCL(0:0/16:0/16:0/16:0); 1-palmitoylglycerol 3-phosphate; 2-MLCL(16:0/16:0/16:0/0:0); CDP-DG(12:0/15:0); CDP-DG(15:1(11Z)/20:1(13Z)); CL(12:0/15:0/15:1(11Z)/20:1(13Z)); Coenzyme A; Cytidine monophosphate; Cytidine triphosphate; Glycerol 3-phosphate; Glycerone phosphate; Hydrogen Ion; NADP; NADPH; PA(12:0/15:0); PG(16:0/16:0); PGP(16:0/16:0); Palmityl-CoA; Phosphate; Pyrophosphate; Water

## Description
The biosynthesis of cardiolipin (CL) begins in the endoplasmic reticulum. Glycerone phosphate interacts with an NADPH resulting in the release of NADP and glycerol 3-phosphate. Glycerol 3-phosphate reacts with glycerol-3-phosphate O-acyltransferase resulting in the release of 1-acyl-sn-glycerol 3-phosphate (lysophosphatidic acid or LysoPA). The resulting compound reacts with an acyl-CoA via lysophosphatidate acyltransferase, resulting in the release of a phosphatidic acid (PA or 1,2-diacyl-sn-glycerol 3-phosphate). Phosphatidic acid is transported to the mitochondrial outer membrane. Once in, it gets transported into the mitochondrial inner membrane. The phosphatidic acid reacts with cytidine triphosphate through a phosphatidate cytidyltransferase resulting in the release of a CDP-diacylglycerol (CDP-DG). The resulting compound reacts with a glycerol 3-phosphate through a CDP-diacylglycerol-glycerol-3-phosphate 3-phosphatidyltransferase resulting in the release of cytidine monophosphate and phosphatidylglycerophosphate (PGP). PGP reacts with phosphatidylglycerophosphatase GEP4 resulting in the release of phosphatidylglycerol (PG). PG reacts with a CDP-DG through a cardiolipin synthase resulting in the release of CL and cytidine monophosphate. Cardiolipin remodelling begins with the removal of an acyl chain to form 1-monolysocardiolipin (1-MLCL) via the lipase Cld1p. This is followed by the enzyme Taz1p transferring an acyl chain from a phospholipid (e.g. phosphatidylcholine) to reform cardiolipin.

## References
PMID 8196651, PMID 7961476, PMID 15210723, PMID 7476212, PMID 8789261, PMID 9169874, PMID 11544256, PMID 8196765, PMID 24374639, PMID 7608137, PMID 1332308, PMID 8972579, PMID 8203164